# Alanine, aspartate and glutamate metabolism - Erwinia pyrifoliae Ep1/96
KEGG pathway epy00250
Organism: Erwinia pyrifoliae Ep1/96 (Prokaryotes > Bacteria > Enterobacteria > Erwinia)
Projected from a reference pathway through KEGG orthologs, so not all of it need apply to this organism.
Class: Metabolism > Amino acid metabolism

GABA (gamma-Aminobutyrate) shunt (module M00027, partly present)
Step 1: L-Glutamate => 4-Aminobutanoate. Reaction R00261. No gene is listed for this step.
Step 2: 4-Aminobutanoate <=> Succinate semialdehyde. 4-Aminobutanoate + 2-Oxoglutarate <=> Succinate semialdehyde + L-Glutamate (R01648, EC 2.6.1.19). Catalysed by 4-aminobutyrate aminotransferase: goaG (EpC_12450).
Step 3: Succinate semialdehyde => Succinate. Succinate semialdehyde + NAD+ + H2O <=> Succinate + NADH + H+ (R00713, EC 1.2.1.16, 1.2.1.24). Catalysed by succinate-semialdehyde dehydrogenase / glutarate-semialdehyde dehydrogenase: EpC_22190; succinate-semialdehyde dehydrogenase: aldD (EpC_pEp360210). Alternatively: Succinate semialdehyde + NADP+ + H2O <=> Succinate + NADPH + H+ (R00714, EC 1.2.1.16, 1.2.1.79). Catalysed by succinate-semialdehyde dehydrogenase / glutarate-semialdehyde dehydrogenase: EpC_22190; succinate-semialdehyde dehydrogenase: aldD.

Further reactions
L-Glutamate <=> Ammonia + 2-Oxoglutarate. L-Glutamate + NAD+ + H2O <=> 2-Oxoglutarate + Ammonia + NADH + H+ (R00243, EC 1.4.1.3). Catalysed by glutamate dehydrogenase (NAD(P)+): gdhA (EpC_18340).
L-Glutamate <=> Ammonia + 2-Oxoglutarate. L-Glutamate + NADP+ + H2O <=> 2-Oxoglutarate + Ammonia + NADPH + H+ (R00248, EC 1.4.1.13, 1.4.1.3). Catalysed by glutamate dehydrogenase (NAD(P)+): gdhA; glutamate synthase (NADPH) large chain: EpC_03230.
L-Glutamine + 2-Oxoglutarate => L-Glutamate. 2 L-Glutamate + NADP+ <=> L-Glutamine + 2-Oxoglutarate + NADPH + H+ (R00114, EC 1.4.1.13). Catalysed by glutamate synthase (NADPH) large chain: EpC_03230.
L-Glutamate => L-Glutamine. ATP + L-Glutamate + Ammonia <=> ADP + Orthophosphate + L-Glutamine (R00253, EC 6.3.1.2). Catalysed by glutamine synthetase: glnA (EpC_00310).
L-Glutamine => Ammonia + L-Glutamate. L-Glutamine + H2O <=> L-Glutamate + Ammonia (R00256, EC 3.5.1.2, 6.3.5.5). Catalysed by glutaminase: glsA (EpC_18030); carbamoyl-phosphate synthase large subunit: carB (EpC_07060); carbamoyl-phosphate synthase small subunit: carA (EpC_07050).
L-Glutamine => Carbamoyl phosphate. 2 ATP + L-Glutamine + HCO3- + H2O <=> 2 ADP + Orthophosphate + L-Glutamate + Carbamoyl phosphate (R00575, EC 6.3.5.5). Catalysed by carbamoyl-phosphate synthase large subunit: carB; carbamoyl-phosphate synthase small subunit: carA.
2-Oxoglutaramate => 2-Oxoglutarate. 2-Oxoglutaramate + H2O <=> 2-Oxoglutarate + Ammonia (R00269, EC 3.5.1.3). Catalysed by omega-amidase: EpC_27360.
L-Glutamine => D-Glucosamine 6-phosphate. L-Glutamine + D-Fructose 6-phosphate <=> L-Glutamate + D-Glucosamine 6-phosphate (R00768, EC 2.6.1.16). Catalysed by glutamine---fructose-6-phosphate transaminase (isomerizing): glmS (EpC_36880).
L-Glutamine => 5-Phosphoribosylamine. 5-Phosphoribosylamine + Diphosphate + L-Glutamate <=> L-Glutamine + 5-Phospho-alpha-D-ribose 1-diphosphate + H2O (R01072, EC 2.4.2.14). Catalysed by amidophosphoribosyltransferase: purF (EpC_12320).
(S)-1-Pyrroline-5-carboxylate <=> L-Glutamate. (S)-1-Pyrroline-5-carboxylate + NAD+ + 2 H2O <=> L-Glutamate + NADH + H+ (R00707, EC 1.2.1.88). Catalysed by RHH-type transcriptional regulator, proline utilization regulon repressor / proline dehydrogenase / delta 1-pyrroline-5-carboxylate dehydrogenase: putA (EpC_15050).
(S)-1-Pyrroline-5-carboxylate <=> L-Glutamate. (S)-1-Pyrroline-5-carboxylate + NADP+ + 2 H2O <=> L-Glutamate + NADPH + H+ (R00708, EC 1.2.1.88). Catalysed by RHH-type transcriptional regulator, proline utilization regulon repressor / proline dehydrogenase / delta 1-pyrroline-5-carboxylate dehydrogenase: putA.
L-Alanine <=> Pyruvate. L-Alanine + 2-Oxoglutarate <=> Pyruvate + L-Glutamate (R00258, EC 2.6.1.2). Catalysed by alanine-synthesizing transaminase: EpC_12580.
2-Oxosuccinamate => Oxaloacetate. 2-Oxosuccinamate + H2O <=> Oxaloacetate + Ammonia (R00348, EC 3.5.1.3). Catalysed by omega-amidase: EpC_27360.
L-Aspartate <=> Oxaloacetate. L-Aspartate + 2-Oxoglutarate <=> Oxaloacetate + L-Glutamate (R00355, EC 2.6.1.1). Catalysed by aspartate aminotransferase: aspC (EpC_22570).
L-Aspartate => Oxaloacetate. L-Aspartate + H2O + Oxygen <=> Oxaloacetate + Ammonia + Hydrogen peroxide (R00357, EC 1.4.3.16). Catalysed by L-aspartate oxidase: nadB (EpC_09960).
L-Asparagine => L-Aspartate. L-Asparagine + H2O <=> L-Aspartate + Ammonia (R00485, EC 3.5.1.1). Catalysed by L-asparaginase: ansA (EpC_16360); L-asparaginase / beta-aspartyl-peptidase: ybiK (EpC_23240).
L-Aspartate => Fumarate. L-Aspartate <=> Fumarate + Ammonia (R00490, EC 4.3.1.1). Catalysed by aspartate ammonia-lyase: aspA (EpC_04750).
L-Aspartate <=> L-Asparagine. ATP + L-Aspartate + L-Glutamine + H2O <=> AMP + Diphosphate + L-Asparagine + L-Glutamate (R00578, EC 6.3.5.4). Catalysed by asparagine synthase (glutamine-hydrolysing): asn (EpC_03980), asnB (EpC_24700).
L-Aspartate => N6-(1,2-Dicarboxyethyl)-AMP. GTP + IMP + L-Aspartate <=> GDP + Orthophosphate + N6-(1,2-Dicarboxyethyl)-AMP (R01135, EC 6.3.4.4). Catalysed by adenylosuccinate synthase: purA (EpC_05040).
N6-(1,2-Dicarboxyethyl)-AMP => Fumarate. N6-(1,2-Dicarboxyethyl)-AMP <=> Fumarate + AMP (R01083, EC 4.3.2.2). Catalysed by adenylosuccinate lyase: purB (EpC_20930).
L-Aspartate => N-Carbamoyl-L-aspartate. Carbamoyl phosphate + L-Aspartate <=> Orthophosphate + N-Carbamoyl-L-aspartate (R01397, EC 2.1.3.2). Catalysed by aspartate carbamoyltransferase catalytic subunit: pyrB (EpC_03780); aspartate carbamoyltransferase regulatory subunit: pyrI (EpC_03770).
L-Aspartate => N-(L-Arginino)succinate. ATP + L-Citrulline + L-Aspartate <=> AMP + Diphosphate + N-(L-Arginino)succinate (R01954, EC 6.3.4.5). Catalysed by argininosuccinate synthase: argG (EpC_01580).
N-(L-Arginino)succinate => Fumarate. N-(L-Arginino)succinate <=> Fumarate + L-Arginine (R01086, EC 4.3.2.1). Catalysed by argininosuccinate lyase: argH (EpC_01590).
